ijo1366_netrxn_irreversible (dmccloskey/SBaaS): Folate Metabolism
Organism: Escherichia coli str. K-12 substr. MG1655
11 reactions and 10 genes.

- Nicotinamide adenine dinucleotide + H2O + Glycolaldehyde => 2 H+ + Nicotinamide adenine dinucleotide - reduced + Glycolate in the cytoplasm. Glycolaldehyde dehydrogenase (EC 1.2.1.21), encoded by aldA.
- H+ + 5-Formyltetrahydrofolate => H2O + 5,10-Methenyltetrahydrofolate in the cytoplasm. Aminomethyltransferase (EC 2.1.2.10), encoded by fau.
- H2O + 5,10-Methenyltetrahydrofolate => 10-Formyltetrahydrofolate + H+ in the cytoplasm. methenyltetrahydrofolate cyclohydrolase (EC 1.5.1.15, 3.5.4.9), encoded by folD.
- 10-Formyltetrahydrofolate + H2O => H+ + 5,6,7,8-Tetrahydrofolate + Formate in the cytoplasm. formyltetrahydrofolate deformylase (EC 3.5.1.10), encoded by purU.
- Formate + 5,6,7,8-Tetrahydrofolate + ATP => ADP + 10-Formyltetrahydrofolate + Phosphate in the cytoplasm. formate-tetrahydrofolate ligase (EC 6.3.4.3), no gene assigned.
- H+ + 10-Formyltetrahydrofolate => H2O + 5,10-Methenyltetrahydrofolate in the cytoplasm. MTHFC_reverse, encoded by folD.
- H2O + 5,10-Methenyltetrahydrofolate => H+ + 5-Formyltetrahydrofolate in the cytoplasm. Tetrahydrofolate aminomethyltransferase (EC 2.1.2.10), encoded by glyA.
- Nicotinamide adenine dinucleotide phosphate - reduced + 5,10-Methenyltetrahydrofolate => 5,10-Methylenetetrahydrofolate + Nicotinamide adenine dinucleotide phosphate in the cytoplasm. MTHFD_reverse, encoded by folD.
- Nicotinamide adenine dinucleotide phosphate + 5,10-Methylenetetrahydrofolate => Nicotinamide adenine dinucleotide phosphate - reduced + 5,10-Methenyltetrahydrofolate in the cytoplasm. methylenetetrahydrofolate dehydrogenase (NADP) (EC 1.5.1.5), encoded by folD.
- 2 H+ + Nicotinamide adenine dinucleotide - reduced + 5,10-Methylenetetrahydrofolate => 5-Methyltetrahydrofolate + Nicotinamide adenine dinucleotide in the cytoplasm. 5,10-methylenetetrahydrofolate reductase (NADH) (EC 1.5.1.20), encoded by metF.
- Nicotinamide adenine dinucleotide + 5,6,7,8-Tetrahydrofolate + Glycine => CO2 + Nicotinamide adenine dinucleotide - reduced + Ammonium + 5,10-Methylenetetrahydrofolate in the cytoplasm. Glycine Cleavage System (EC 1.4.4.2, 1.8.1.4, 2.1.2.10), encoded by gcvH and gcvP and gcvT and lpd.

Genes: fau, purU, aldA, gcvH, gcvP, gcvT, lpd, folD, metF, glyA